Pathway: Sphingolipid metabolism - Clostridium botulinum F 230613
KEGG pathway cbm00600
Organism: Clostridium botulinum F 230613 (Prokaryotes > Bacteria > Clostridia > Clostridium)
Projected from a reference pathway through KEGG orthologs, so not all of it need apply to this organism.
Class: Metabolism > Lipid metabolism

Reactions:
  Glucosylceramide => N-Acylsphingosine. Glucosylceramide + H2O <=> D-Glucose + N-Acylsphingosine (R01498, EC 3.2.1.45). Catalysed by glucosylceramidase: CBF_1256.
  D-Glucosylsphingosine => Sphingosine. D-Glucosylsphingosine + H2O <=> D-Glucose + Sphingosine (R13178, EC 3.2.1.45). Catalysed by glucosylceramidase: CBF_1256.
